17514 (SBRG/Pseudomonas_putida_GEMs): Amino Acid Metabolism
Organism: an organism or community that the file does not name
11 reactions and 7 genes.
The model file names no subsystems; reactions are grouped by the subsystem or pathway that their identifiers have in BiGG, VMH, KEGG or MetaCyc, so a group may be only a fragment of its pathway.

- L-Aspartate 4-semialdehyde + H+ + NADPH + Putrescine -> Carboxyspermidine + H2O + NADP+ in the cytosol. carboxyspermidine dehydrogenase (EC 1.5.1.43), encoded by PP_2928.
- Carboxyspermidine + H+ -> CO2 + Spermidine in the cytosol. carboxynorspermidine decarboxylase (EC 4.1.1, 4.1.1.96), encoded by PP_2929.
- L-Glutamate 5-semialdehyde + H2O + NAD+ -> L-Glutamate + 2 H+ + NADH in the cytosol. puta3 (EC 1.5.1.12), encoded by PP_4947.
- Gly glu L + H2O <-> L-Glutamate + Glycine in the cytosol. Aminopeptidase, encoded by USA300HOU_RS08170.
- L-alanylglycine + H2O <-> L-Alanine + Glycine in the cytosol. Aminopeptidase, encoded by USA300HOU_RS08170.
- Gly asp L + H2O <-> L-Aspartate + Glycine in the cytosol. Aminopeptidase, encoded by USA300HOU_RS08170.
- Citramalate <-> Citraconate + H2O in the cytosol. Citramalate dehydratase, encoded by leuC and leuD.
- Citraconate + H2O <-> D-erythro-3-Methylmalate in the cytosol. 3-methylmalate hydratase (EC 4.2.1.35), encoded by leuC and leuD.
- NAD+ + D-erythro-3-Methylmalate -> 2-methyl-3-oxosuccinate + H+ + NADH in the cytosol. 3-methylmalate dehydrogenase (EC 1.1.1), encoded by leuB.
- 2-methyl-3-oxosuccinate + H+ -> 2-Oxobutanoate + CO2 in the cytosol. 2-methyl-3-oxosuccinate decarboxylation (EC 4.1.1.3), spontaneous (no gene).
- Gly pro L + H2O -> Glycine + H+ + L-Proline in the cytosol. Aminopeptidase, no gene assigned. Closed in the default model.

Genes: PP_2929, PP_2928, PP_4947, leuC, leuD, leuB, USA300HOU_RS08170